# Metabolic pathways - Orcinus orca (killer whale) (part 11 of 15)
KEGG pathway oor01100
Organism: Orcinus orca (killer whale) (Eukaryotes > Animals > Mammals > Artiodactyla)
The steps and any description are KEGG's general ones. This genome's genes are matched to them by orthology.

## Further reactions
19-Oxotestosterone <=> 19-Hydroxytestosterone. 19-Hydroxytestosterone + [Reduced NADPH---hemoprotein reductase] + Oxygen <=> 19-Oxotestosterone + [Oxidized NADPH---hemoprotein reductase] + 2 H2O (R04761, EC 1.14.14.14). Catalysed by aromatase: 101270659, 101283540.
19-Hydroxytestosterone <=> Testosterone. Testosterone + [Reduced NADPH---hemoprotein reductase] + Oxygen <=> 19-Hydroxytestosterone + [Oxidized NADPH---hemoprotein reductase] + H2O (R02501, EC 1.14.14.14). Catalysed by aromatase: 101270659, 101283540.
Testosterone <=> Androstenediol. Testosterone + H+ + NADH <=> Androstenediol + NAD+ (R02499, EC 1.1.1.145, 5.3.3.1). Catalysed by 3beta-hydroxy-Delta5-steroid dehydrogenase / steroid Delta-isomerase: 101284283.
Androstenediol <=> Dehydroepiandrosterone. Androstenediol + NAD+ <=> Dehydroepiandrosterone + NADH + H+ (R03406, EC 1.1.1.51). Catalysed by aldo-keto reductase family 1 member C3: 101273575, 101281536.
Androstenediol <=> Dehydroepiandrosterone. Androstenediol + NADP+ <=> Dehydroepiandrosterone + NADPH + H+ (R03407, EC 1.1.1.51). Catalysed by aldo-keto reductase family 1 member C3: 101273575, 101281536.
Estradiol-17beta <=> Estriol. Estradiol-17beta + H+ + Oxygen + NADPH <=> Estriol + NADP+ + H2O (R03089, EC 1.14.14.1). Catalysed by cytochrome P450 family 1 subfamily A1: 101287158.
Estriol <=> 16alpha-Hydroxyestrone. Estriol + NAD+ <=> 16alpha-Hydroxyestrone + NADH + H+ (R04681, EC 1.1.1.62). Catalysed by 17beta-estradiol 17-dehydrogenase: HSD17B1; 17beta-estradiol 17-dehydrogenase / very-long-chain 3-oxoacyl-CoA reductase: 101273198, HSD17B12; 17beta-estradiol 17-dehydrogenase / 3alpha(17beta)-hydroxysteroid dehydrogenase (NAD+): HSD17B2; 17beta-estradiol 17-dehydrogenase / all-trans-retinol dehydrogenase (NAD+) / 3alpha(17beta)-hydroxysteroid dehydrogenase (NAD+): HSD17B6; 17beta-estradiol 17-dehydrogenase / 3alpha(17beta)-hydroxysteroid dehydrogenase (NAD+) / 3-oxoacyl-[acyl-carrier protein] reductase alpha subunit: HSD17B8; 17beta-estradiol 17-dehydrogenase / 3beta-hydroxysteroid 3-dehydrogenase: HSD17B7.
Estriol <=> 16alpha-Hydroxyestrone. Estriol + NADP+ <=> 16alpha-Hydroxyestrone + NADPH + H+ (R04682, EC 1.1.1.62). Catalysed by 17beta-estradiol 17-dehydrogenase: HSD17B1; 17beta-estradiol 17-dehydrogenase / very-long-chain 3-oxoacyl-CoA reductase: 101273198, HSD17B12; 17beta-estradiol 17-dehydrogenase / 3alpha(17beta)-hydroxysteroid dehydrogenase (NAD+): HSD17B2; 17beta-estradiol 17-dehydrogenase / all-trans-retinol dehydrogenase (NAD+) / 3alpha(17beta)-hydroxysteroid dehydrogenase (NAD+): HSD17B6; 17beta-estradiol 17-dehydrogenase / 3alpha(17beta)-hydroxysteroid dehydrogenase (NAD+) / 3-oxoacyl-[acyl-carrier protein] reductase alpha subunit: HSD17B8; 17beta-estradiol 17-dehydrogenase / 3beta-hydroxysteroid 3-dehydrogenase: HSD17B7.
Estrone <=> Estradiol-17beta. Estradiol-17beta + NADP+ <=> Estrone + NADPH + H+ (R02353, EC 1.1.1.51, 1.1.1.62). Catalysed by 17beta-estradiol 17-dehydrogenase: HSD17B1; aldo-keto reductase family 1 member C3: 101273575, 101281536; 17beta-estradiol 17-dehydrogenase / very-long-chain 3-oxoacyl-CoA reductase: 101273198, HSD17B12; 17beta-estradiol 17-dehydrogenase / 3alpha(17beta)-hydroxysteroid dehydrogenase (NAD+): HSD17B2; 17beta-estradiol 17-dehydrogenase / all-trans-retinol dehydrogenase (NAD+) / 3alpha(17beta)-hydroxysteroid dehydrogenase (NAD+): HSD17B6; 17beta-estradiol 17-dehydrogenase / 3alpha(17beta)-hydroxysteroid dehydrogenase (NAD+) / 3-oxoacyl-[acyl-carrier protein] reductase alpha subunit: HSD17B8; 17beta-estradiol 17-dehydrogenase / 3beta-hydroxysteroid 3-dehydrogenase: HSD17B7.
Estrone <=> 16alpha-Hydroxyestrone. Estrone + H+ + Oxygen + NADPH <=> 16alpha-Hydroxyestrone + NADP+ + H2O (R02356, EC 1.14.14.1). Catalysed by cytochrome P450 family 3 subfamily A: 117200989.
Thymine <=> Thymidine. Thymidine + Orthophosphate <=> Thymine + 2-Deoxy-D-ribose 1-phosphate (R01570, EC 2.4.2.4). Catalysed by thymidine phosphorylase: TYMP (101281927).
Thymidine <=> dTMP. ATP + Thymidine <=> ADP + dTMP (R01567, EC 2.7.1.21). Catalysed by thymidine kinase: TK2 (101281107), TK1 (101284339).
dTMP <=> dTDP. dTDP + H2O <=> dTMP + Orthophosphate (R02092, EC 3.6.1.5). Catalysed by apyrase: ENTPD1, ENTPD3.
dTDP <=> dTTP. dTTP + H2O <=> dTDP + Orthophosphate (R02095, EC 3.6.1.5). Catalysed by apyrase: ENTPD1, ENTPD3.
dTTP <=> dTMP. dTTP + H2O <=> dTMP + Diphosphate (R11323, EC 3.6.1.9, 3.6.1.-). Catalysed by ectonucleotide pyrophosphatase/phosphodiesterase family member 1/3: ENPP1, ENPP3; putative bifunctional nucleoside triphosphate pyrophosphatase / methyltransferase: ASMTL.
Thymidine <=> dTMP. dTMP + H2O <=> Thymidine + Orthophosphate (R01569, EC 3.1.3.5, 3.1.3.89). Catalysed by 5'-nucleotidase: NT5M, NT5DC4, NT5C2, NT5C1B, NT5C1A, NT5C; 5'-deoxynucleotidase: HDDC2; 5'-nucleotidase: NT5E.
iGb3-Cer + UDP-N-acetyl-D-galactosamine <=> iGb4-Cer. UDP-N-acetyl-D-galactosamine + iGb3-Cer <=> UDP + iGb4-Cer (R11321, EC 2.4.1.79). Catalysed by galactosylgalactosylglucosylceramide beta-D-acetylgalactosaminyltransferase: B3GALNT1.
iGb4-Cer + UDP-N-acetyl-D-galactosamine <=> (Gal)2 (GalNAc)2 (Glc)1 (Cer)1. UDP-N-acetyl-D-galactosamine + iGb4-Cer <=> UDP + G02977 (R11322, EC 2.4.1.88). Catalysed by globoside alpha-N-acetylgalactosaminyltransferase: 105747968, 125960274, 125964891.
Thomsen-Friedenreich antigen <=> Sialyl T antigen. CMP-N-acetylneuraminate + Thomsen-Friedenreich antigen <=> CMP + Sialyl T antigen (R05913, EC 2.4.3.4). Catalysed by beta-galactoside alpha-2,3-sialyltransferase (sialyltransferase 4A): ST3GAL1 (101270756); beta-galactoside alpha-2,3-sialyltransferase (sialyltransferase 4B): ST3GAL2 (101280148).
Sialyl T antigen <=> (Gal)1 (GalNAc)1 (Neu5Ac)2 (Ser/Thr)1. CMP-N-acetylneuraminate + Sialyl T antigen <=> CMP + G00027 (R05914, EC 2.4.3.3, 2.4.3.7). Catalysed by N-acetylgalactosaminide alpha-2,6-sialyltransferase (sialyltransferase 7C): ST6GALNAC3 (101285214); N-acetylgalactosaminide alpha-2,6-sialyltransferase (sialyltransferase 7D): ST6GALNAC4 (101278803); alpha-N-acetylgalactosaminide alpha-2,6-sialyltransferase (sialyltransferase 7A): ST6GALNAC1 (101286810); alpha-N-acetylgalactosaminide alpha-2,6-sialyltransferase (sialyltransferase 7B): ST6GALNAC2 (101280670).
(GalNAc)1 (GlcNAc)1 (Ser/Thr)1 <=> (Gal)1 (GalNAc)1 (GlcNAc)1 (Ser/Thr)1. UDP-D-galactose + G00031 <=> UDP + G00032 (R07628, EC 2.4.1.-). Catalysed by beta-1,4-galactosyltransferase 5: B4GALT5, 101289197.
Biotin <=> Biotinyl-5'-AMP. ATP + Biotin <=> Diphosphate + Biotinyl-5'-AMP (R01074, EC 6.3.4.10, 6.3.4.11, 6.3.4.15, 6.3.4.9). Catalysed by biotin---protein ligase: HLCS (101281208).
Biotinyl-5'-AMP <=> Holo-[carboxylase]. Biotinyl-5'-AMP + Apo-[carboxylase] <=> AMP + Holo-[carboxylase] (R05145, EC 6.3.4.10, 6.3.4.11, 6.3.4.15, 6.3.4.9). Catalysed by biotin---protein ligase: HLCS.
HCO3- <=> CO2. HCO3- + H+ <=> CO2 + H2O (R10092, EC 4.2.1.1). Catalysed by carbonic anhydrase: CA9 (101270705), CA5A (101273305), CA5B (101273944), CA7 (101275473), CA8 (101275856), CA12 (101277272), CA6 (101277512), CA14 (101285659), CA3 (101289418), CA1 (101289658), CA13 (101289909); carbonic anhydrase 2: CA2 (101289174); carbonic anhydrase 4: CA4 (101279563).
Starch <=> alpha-D-Glucose. Starch + H2O <=> D-Glucose + Starch (R01790, EC 3.2.1.3). Catalysed by maltase-glucoamylase: MGAM.
Starch <=> Dextrin. Starch <=> Dextrin + Maltose (R02112, EC 3.2.1.1). Catalysed by alpha-amylase: 101288524.
Maltodextrin <=> Maltose. Maltodextrin + H2O <=> Maltose (R11262, EC 3.2.1.1). Catalysed by alpha-amylase: 101288524.
Maltose <=> D-Glucose. Maltose + H2O <=> 2 D-Glucose (R00028, EC 3.2.1.20). Catalysed by maltase-glucoamylase: MGAM; lysosomal alpha-glucosidase: GAA; neutral alpha-glucosidase C: GANC.
S-Adenosyl-L-homocysteine <=> S-Adenosyl-L-methionine. S-Adenosyl-L-methionine + Glycine <=> S-Adenosyl-L-homocysteine + Sarcosine (R00367, EC 2.1.1.20). Catalysed by glycine N-methyltransferase: GNMT (101270773).
6-Pyruvoyltetrahydropterin <=> 6-Lactoyl-5,6,7,8-tetrahydropterin. 6-Lactoyl-5,6,7,8-tetrahydropterin + NADP+ <=> 6-Pyruvoyltetrahydropterin + NADPH + H+ (R04285, EC 1.1.1.184, 1.1.1.21). Catalysed by aldehyde reductase: AKR1B1; carbonyl reductase 1: 101289691.
6-Lactoyl-5,6,7,8-tetrahydropterin <=> Tetrahydrobiopterin. Tetrahydrobiopterin + NADP+ <=> 6-Lactoyl-5,6,7,8-tetrahydropterin + NADPH + H+ (R01813, EC 1.1.1.153). Catalysed by sepiapterin reductase: SPR.
Tetrahydrobiopterin <=> Dihydrobiopterin. Dihydrobiopterin + NADH + H+ <=> Tetrahydrobiopterin + NAD+ (R01793, EC 1.5.1.34). Catalysed by dihydropteridine reductase: QDPR (101279432).
7,8-Dihydrobiopterin <=> Sepiapterin. 7,8-Dihydrobiopterin + NADP+ <=> Sepiapterin + NADPH + H+ (R02975, EC 1.1.1.153, 1.1.1.184). Catalysed by sepiapterin reductase: SPR; carbonyl reductase 1: 101289691.
Tetrahydrobiopterin <=> Dihydrobiopterin. Dihydrobiopterin + NADPH + H+ <=> Tetrahydrobiopterin + NADP+ (R01794, EC 1.5.1.34). Catalysed by dihydropteridine reductase: QDPR.
Tetrahydrobiopterin <=> 4a-Hydroxytetrahydrobiopterin. L-Phenylalanine + Tetrahydrobiopterin + Oxygen <=> L-Tyrosine + 4a-Hydroxytetrahydrobiopterin (R07211, EC 1.14.16.1). Catalysed by phenylalanine-4-hydroxylase: PAH.
4a-Hydroxytetrahydrobiopterin <=> Dihydrobiopterin. 4a-Hydroxytetrahydrobiopterin <=> Dihydrobiopterin + H2O (R04734, EC 4.2.1.96). Catalysed by 4a-hydroxytetrahydrobiopterin dehydratase: PCBD1 (101275441), PCBD2 (101286321).
Tetrahydrobiopterin <=> 4a-Hydroxytetrahydrobiopterin. L-Tyrosine + Tetrahydrobiopterin + Oxygen <=> 3,4-Dihydroxy-L-phenylalanine + 4a-Hydroxytetrahydrobiopterin (R07212, EC 1.14.16.2). Catalysed by tyrosine 3-monooxygenase: TH.
Tetrahydrobiopterin <=> 4a-Hydroxytetrahydrobiopterin. L-Tryptophan + Tetrahydrobiopterin + Oxygen <=> 5-Hydroxy-L-tryptophan + 4a-Hydroxytetrahydrobiopterin (R07213, EC 1.14.16.4). Catalysed by tryptophan 5-monooxygenase: TPH2, TPH1.
Tetrahydrobiopterin <=> 6-(1'-Hydroxy-2'-oxopropyl)-tetrahydropterin. Tetrahydrobiopterin + NADP+ <=> 6-(1'-Hydroxy-2'-oxopropyl)-tetrahydropterin + NADPH + H+ (R11764, EC 1.1.1.21). Catalysed by aldehyde reductase: AKR1B1.
6-(1'-Hydroxy-2'-oxopropyl)-tetrahydropterin <=> 6-Pyruvoyltetrahydropterin. 6-(1'-Hydroxy-2'-oxopropyl)-tetrahydropterin + NADP+ <=> 6-Pyruvoyltetrahydropterin + NADPH + H+ (R11763, EC 1.1.1.153, 1.1.1.213). Catalysed by sepiapterin reductase: SPR; aldo-keto reductase family 1 member C3: 101273575, 101281536.
Tetrahydrobiopterin <=> 7,8-Dihydrobiopterin. Tetrahydrobiopterin + NADP+ <=> 7,8-Dihydrobiopterin + NADPH + H+ (R11765, EC 1.5.1.3). Catalysed by dihydrofolate reductase: 101271220, 101279308, DHFR, 117200946, 125964262.
Naringenin <=> Naringenin 7-O-beta-D-glucoside. Naringenin 7-O-beta-D-glucoside + H2O <=> Naringenin + beta-D-Glucose (R13081, EC 3.2.1.21). Catalysed by beta-glucosidase: 101287452.
N-Acetylneuraminate <=> N-Acetyl-D-mannosamine. N-Acetylneuraminate <=> N-Acetyl-D-mannosamine + Pyruvate (R01811, EC 4.1.3.3). Catalysed by N-acetylneuraminate lyase: NPL (101281507).
Tyramine <=> 4-Hydroxyphenylacetaldehyde. Tyramine + H2O + Oxygen <=> 4-Hydroxyphenylacetaldehyde + Ammonia + Hydrogen peroxide (R02382, EC 1.4.3.21, 1.4.3.4). Catalysed by monoamine oxidase: MAOB, 101272725; primary-amine oxidase: AOC2, AOC3.
Very-long-chain acyl-CoA <=> Very-long-chain trans-2,3-dehydroacyl-CoA. Very-long-chain acyl-CoA + NADP+ <=> Very-long-chain trans-2,3-dehydroacyl-CoA + NADPH + H+ (R10828, EC 1.3.1.93). Catalysed by very-long-chain enoyl-CoA reductase: TECR (101269817).
1,3-Diaminopropane <=> 3-Aminopropanal. 1,3-Diaminopropane + Oxygen + H2O <=> 3-Aminopropanal + Ammonia + Hydrogen peroxide (R03139, EC 1.4.3.21). Catalysed by primary-amine oxidase: AOC2, AOC3.
(S)-4-Hydroxymandelonitrile <=> Dhurrin. Dhurrin + H2O <=> (S)-4-Hydroxymandelonitrile + beta-D-Glucose (R10035, EC 3.2.1.21). Catalysed by beta-glucosidase: 101287452.
Sphinganine <=> Sphinganine 1-phosphate. ATP + Sphinganine <=> ADP + Sphinganine 1-phosphate (R02976, EC 2.7.1.91). Catalysed by sphingosine kinase: SPHK1, SPHK2.
Sphinganine 1-phosphate <=> Ethanolamine phosphate. Sphinganine 1-phosphate <=> Ethanolamine phosphate + Hexadecanal (R02464, EC 4.1.2.27). Catalysed by sphinganine-1-phosphate aldolase: SGPL1.
Ethanolamine phosphate <=> Acetaldehyde. Ethanolamine phosphate + H2O <=> Acetaldehyde + Ammonia + Orthophosphate (R00748, EC 4.2.3.2). Catalysed by ethanolamine-phosphate phospho-lyase: ETNPPL (101286361).
Sphinganine <=> Dihydroceramide. Dihydroceramide + H2O <=> Fatty acid + Sphinganine (R06518, EC 3.5.1.23). Catalysed by dihydroceramidase: ACER3 (101286482); acid ceramidase: ASAH1; neutral ceramidase: ASAH2.
Sphinganine <=> Sphinganine 1-phosphate. Sphinganine 1-phosphate + H2O <=> Sphinganine + Orthophosphate (R06520, EC 3.1.3.4). Catalysed by phospholipid phosphatase: PLPP3, PLPP2, PLPP1; sphingosine-1-phosphate phosphatase 1: SGPP1 (101274550); sphingosine-1-phosphate phosphotase 2: SGPP2 (101276880).
Phytosphingosine <=> Phytoceramide. Phytoceramide + H2O <=> Fatty acid + Phytosphingosine (R06528, EC 3.5.1.23). Catalysed by acid ceramidase: ASAH1; neutral ceramidase: ASAH2.
N-Acylsphingosine <=> Ceramide 1-phosphate. ATP + N-Acylsphingosine <=> ADP + Ceramide 1-phosphate (R01495, EC 2.7.1.138). Catalysed by ceramide kinase: CERK (101279664).
N-Acylsphingosine <=> Sphingosine. Acyl-CoA + Sphingosine <=> CoA + N-Acylsphingosine (R01496, EC 2.3.1.291, 2.3.1.297, 2.3.1.298, 2.3.1.299). Catalysed by sphingoid base N-stearoyltransferase: CERS1; sphingoid base N-palmitoyltransferase: CERS6, CERS5; very-long-chain ceramide synthase: CERS2, CERS4; very-long-chain ceramide synthase / ultra-long-chain ceramide synthase: CERS3.
Sphingosine <=> Psychosine. UDP-alpha-D-galactose + Sphingosine <=> UDP + Psychosine (R01928, EC 2.4.1.47). Catalysed by ceramide galactosyltransferase: UGT8.
Sphingosine <=> Sphingosine 1-phosphate. Sphingosine 1-phosphate + H2O <=> Sphingosine + Orthophosphate (R06521, EC 3.1.3.4). Catalysed by phospholipid phosphatase: PLPP3, PLPP2, PLPP1; sphingosine-1-phosphate phosphatase 1: SGPP1; sphingosine-1-phosphate phosphotase 2: SGPP2.
Sphingosine <=> Psychosine. Psychosine + H2O <=> D-Galactose + Sphingosine (R13179, EC 3.2.1.46). Catalysed by galactosylceramidase: GALC (101279086).
N-Acylsphingosine <=> Glucosylceramide. Glucosylceramide + H2O <=> D-Glucose + N-Acylsphingosine (R01498, EC 3.2.1.45). Catalysed by glucosylceramidase: GBA1 (101270684); non-lysosomal glucosylceramidase: GBA2 (101271926).
N-Acylsphingosine <=> Sphingomyelin. Sphingomyelin + H2O <=> N-Acylsphingosine + Choline phosphate (R02541, EC 3.1.4.12). Catalysed by sphingomyelin phosphodiesterase: SMPD1 (101271703); sphingomyelin phosphodiesterase 2: SMPD2 (101285754); sphingomyelin phosphodiesterase 3: SMPD3 (101287560); sphingomyelin phosphodiesterase 4: SMPD4 (101289575); ectonucleotide pyrophosphatase/phosphodiesterase family member 7: ENPP7 (101289574).
N-Acylsphingosine <=> Galactosylceramide. Galactosylceramide + H2O <=> D-Galactose + N-Acylsphingosine (R03617, EC 3.2.1.46). Catalysed by galactosylceramidase: GALC.
Galactosylceramide <=> GM4. Galactosylceramide + N-Acetylneuraminate <=> GM4 + H2O (R04018, EC 3.2.1.18). Catalysed by sialidase-1: NEU1 (101283571); sialidase-2/3/4: NEU4 (101269913), NEU3 (101274135), NEU2 (101274382).
Galactosylceramide <=> Sulfatide. Sulfatide + H2O <=> Galactosylceramide + Sulfate (R04856, EC 3.1.6.8). Catalysed by arylsulfatase A: ARSA (101270480).
N-Acylsphingosine <=> Ceramide 1-phosphate. Ceramide 1-phosphate + H2O <=> N-Acylsphingosine + Orthophosphate (R06522, EC 3.1.3.4). Catalysed by phospholipid phosphatase: PLPP3, PLPP2, PLPP1; sphingosine-1-phosphate phosphatase 1: SGPP1; sphingosine-1-phosphate phosphotase 2: SGPP2.
N-Acylsphingosine <=> Sphingomyelin. N-Acylsphingosine + Phosphatidylcholine <=> Sphingomyelin + 1,2-Diacyl-sn-glycerol (R08969, EC 2.7.8.27). Catalysed by sphingomyelin synthase / ceramide phosphoethanolamine synthase / phosphatidylethanolamine phospholipase C: SGMS1 (101278460), SGMS2 (101288900).
S-(Hydroxymethyl)glutathione <=> S-Formylglutathione. S-(Hydroxymethyl)glutathione + NAD+ <=> S-Formylglutathione + NADH + H+ (R06983, EC 1.1.1.284). Catalysed by S-(hydroxymethyl)glutathione dehydrogenase / alcohol dehydrogenase: 101275557, 101282535.
S-Formylglutathione <=> Formate. S-Formylglutathione + H2O <=> Formate + Glutathione (R00527, EC 3.1.2.12). Catalysed by S-formylglutathione hydrolase: ESD (101271280).
(GlcNAc)2 (Man)5 (Asn)1 <=> (GlcNAc)3 (Man)5 (Asn)1. UDP-N-acetyl-D-glucosamine + G00012 <=> UDP + G00013 (R05983, EC 2.4.1.101). Catalysed by alpha-1,3-mannosyl-glycoprotein beta-1,2-N-acetylglucosaminyltransferase: MGAT1 (101280084).
(GalNAc)2 (GlcA)1 (S)2 <=> DWA-2. G12336 + H2O <=> DWA-2 + N-Acetylgalactosamine 4-sulfate (R07825, EC 3.2.1.35). Catalysed by hyaluronoglucosaminidase: HYAL3, HYAL2, SPAM1, HYAL4.
Molybdoenzyme molybdenum cofactor <=> Thio-molybdenum cofactor. Molybdoenzyme molybdenum cofactor + L-Cysteine + Reduced acceptor + H+ <=> Thio-molybdenum cofactor + L-Alanine + H2O + Acceptor (R11583, EC 2.8.1.9). Catalysed by molybdenum cofactor sulfurtransferase: MOCOS (101270096).
Dopamine <=> 3,4-Dihydroxyphenylacetaldehyde. Dopamine + H2O + Oxygen <=> 3,4-Dihydroxyphenylacetaldehyde + Ammonia + Hydrogen peroxide (R04300, EC 1.4.3.21, 1.4.3.4). Catalysed by monoamine oxidase: MAOB, 101272725; primary-amine oxidase: AOC2, AOC3.
Dopamine <=> 3-Methoxytyramine. S-Adenosyl-L-methionine + Dopamine <=> S-Adenosyl-L-homocysteine + 3-Methoxytyramine (R04301, EC 2.1.1.6). Catalysed by catechol O-methyltransferase: TOMT (101272884), COMT (101284515).
3-Methoxytyramine <=> 3-Methoxy-4-hydroxyphenylacetaldehyde. 3-Methoxytyramine + H2O + Oxygen <=> 3-Methoxy-4-hydroxyphenylacetaldehyde + Hydrogen peroxide + Ammonia (R04890, EC 1.4.3.4). Catalysed by monoamine oxidase: MAOB, 101272725.
3-Methoxy-4-hydroxyphenylacetaldehyde <=> Homovanillate. 3-Methoxy-4-hydroxyphenylacetaldehyde + NAD+ + H2O <=> Homovanillate + NADH + H+ (R04888, EC 1.2.1.5). Catalysed by aldehyde dehydrogenase (NAD(P)+): ALDH3B2, ALDH3A1, ALDH3B1.
Homovanillate <=> 3,4-Dihydroxyphenylacetate. S-Adenosyl-L-methionine + 3,4-Dihydroxyphenylacetate <=> S-Adenosyl-L-homocysteine + Homovanillate (R03304, EC 2.1.1.6). Catalysed by catechol O-methyltransferase: TOMT, COMT.
3-Methoxy-4-hydroxyphenylacetaldehyde <=> Homovanillate. 3-Methoxy-4-hydroxyphenylacetaldehyde + NADP+ + H2O <=> Homovanillate + NADPH + H+ (R04889, EC 1.2.1.5). Catalysed by aldehyde dehydrogenase (NAD(P)+): ALDH3B2, ALDH3A1, ALDH3B1.
gamma-L-Glutamyl-L-cysteine <=> 5-Oxoproline + L-Cysteine (R02743, EC 4.3.2.9). Catalysed by gamma-glutamylcyclotransferase: GGCT (101278558).
5-Oxoproline <=> L-Glutamate. ATP + 5-Oxoproline + 2 H2O <=> ADP + Orthophosphate + L-Glutamate (R00251, EC 3.5.2.9). Catalysed by 5-oxoprolinase (ATP-hydrolysing): OPLAH (101274316).
Propanoate <=> Propanoyl-CoA. ATP + Propanoate + CoA <=> AMP + Diphosphate + Propanoyl-CoA (R00925, EC 6.2.1.1, 6.2.1.17). Catalysed by acetyl-CoA synthetase: ACSS2, ACSS1; propionyl-CoA synthetase: ACSS3 (101283536).
D-Tagatose 6-phosphate <=> D-Tagatose 1,6-bisphosphate. D-Tagatose 6-phosphate + ATP <=> D-Tagatose 1,6-bisphosphate + ADP (R03236, EC 2.7.1.11). Catalysed by 6-phosphofructokinase 1: PFKM, PFKP, PFKL.
D-Tagatose 6-phosphate <=> D-Tagatose 1,6-bisphosphate. CTP + D-Tagatose 6-phosphate <=> CDP + D-Tagatose 1,6-bisphosphate (R03237, EC 2.7.1.11). Catalysed by 6-phosphofructokinase 1: PFKM, PFKP, PFKL.
D-Tagatose 6-phosphate <=> D-Tagatose 1,6-bisphosphate. UTP + D-Tagatose 6-phosphate <=> UDP + D-Tagatose 1,6-bisphosphate (R03238, EC 2.7.1.11). Catalysed by 6-phosphofructokinase 1: PFKM, PFKP, PFKL.
D-Tagatose 6-phosphate <=> D-Tagatose 1,6-bisphosphate. ITP + D-Tagatose 6-phosphate <=> IDP + D-Tagatose 1,6-bisphosphate (R03239, EC 2.7.1.11). Catalysed by 6-phosphofructokinase 1: PFKM, PFKP, PFKL.
D-myo-Inositol 1,4,5-trisphosphate <=> 1D-myo-Inositol 1,4-bisphosphate. D-myo-Inositol 1,4,5-trisphosphate + H2O <=> 1D-myo-Inositol 1,4-bisphosphate + Orthophosphate (R03394, EC 3.1.3.56). Catalysed by inositol polyphosphate 5-phosphatase INPP5A: INPP5A; inositol polyphosphate 5-phosphatase INPP5J/K: INPP5J, INPP5K.
1D-myo-Inositol 1,4-bisphosphate <=> myo-Inositol 4-phosphate. 1D-myo-Inositol 1,4-bisphosphate + H2O <=> myo-Inositol 4-phosphate + Orthophosphate (R03393, EC 3.1.3.57). Catalysed by inositol polyphosphate 1-phosphatase: INPP1.
myo-Inositol 4-phosphate <=> myo-Inositol. myo-Inositol 4-phosphate + H2O <=> myo-Inositol + Orthophosphate (R01186, EC 3.1.3.25). Catalysed by myo-inositol-1(or 4)-monophosphatase: IMPA1, IMPA2, 101286627.
D-myo-Inositol 1,4,5-trisphosphate <=> 1D-myo-Inositol 1,3,4,5-tetrakisphosphate. 1D-myo-Inositol 1,3,4,5-tetrakisphosphate + H2O <=> D-myo-Inositol 1,4,5-trisphosphate + Orthophosphate (R03434, EC 3.1.3.62). Catalysed by multiple inositol-polyphosphate phosphatase / 2,3-bisphosphoglycerate 3-phosphatase: MINPP1.
1D-myo-Inositol 1,3,4,5-tetrakisphosphate <=> 1D-myo-Inositol 1,3,4-trisphosphate. ATP + 1D-myo-Inositol 1,3,4-trisphosphate <=> ADP + 1D-myo-Inositol 1,3,4,5-tetrakisphosphate (R03428, EC 2.7.1.159). Catalysed by inositol-1,3,4-trisphosphate 5/6-kinase / inositol-tetrakisphosphate 1-kinase: ITPK1.
D-myo-Inositol 1,4,5-trisphosphate <=> 1D-myo-Inositol 1,4,5,6-tetrakisphosphate. ATP + D-myo-Inositol 1,4,5-trisphosphate <=> ADP + 1D-myo-Inositol 1,4,5,6-tetrakisphosphate (R05800, EC 2.7.1.151). Catalysed by inositol-polyphosphate multikinase: IPMK.
1D-myo-Inositol 1,4,5,6-tetrakisphosphate <=> 1D-myo-Inositol 1,3,4,5,6-pentakisphosphate. ATP + 1D-myo-Inositol 1,4,5,6-tetrakisphosphate <=> ADP + 1D-myo-Inositol 1,3,4,5,6-pentakisphosphate (R05801, EC 2.7.1.151). Catalysed by inositol-polyphosphate multikinase: IPMK.
Putrescine <=> 4-Aminobutyraldehyde. Putrescine + Oxygen + H2O <=> 4-Aminobutyraldehyde + Ammonia + Hydrogen peroxide (R01151, EC 1.4.3.22). Catalysed by diamine oxidase: AOC1.
4-Aminobutyraldehyde <=> 4-Aminobutanoate. 4-Aminobutyraldehyde + NADP+ + H2O <=> 4-Aminobutanoate + NADPH + H+ (R01986, EC 1.2.1.3). Catalysed by aldehyde dehydrogenase (NAD+): ALDH3A2, ALDH16A1, ALDH1B1, ALDH2; aldehyde dehydrogenase family 9 member A1: ALDH9A1; aldehyde dehydrogenase family 7 member A1: ALDH7A1.
4-Aminobutyraldehyde <=> 4-Aminobutanoate. 4-Aminobutyraldehyde + NAD+ + H2O <=> 4-Aminobutanoate + NADH + H+ (R02549, EC 1.2.1.3). Catalysed by aldehyde dehydrogenase (NAD+): ALDH3A2, ALDH16A1, ALDH1B1, ALDH2; aldehyde dehydrogenase family 9 member A1: ALDH9A1; aldehyde dehydrogenase family 7 member A1: ALDH7A1.
N-Methylputrescine <=> 1-Methylpyrrolinium. N-Methylputrescine + Oxygen + H+ <=> 1-Methylpyrrolinium + Hydrogen peroxide + Ammonia (R04027, EC 1.4.3.21). Catalysed by primary-amine oxidase: AOC2, AOC3.
Putrescine <=> N-Acetylputrescine. Acetyl-CoA + Putrescine <=> CoA + N-Acetylputrescine (R01154, EC 2.3.1.57). Catalysed by diamine N-acetyltransferase: SAT1 (101274717), SAT2 (101287040).
Spermidine <=> Spermine. S-Adenosylmethioninamine + Spermidine <=> 5'-Methylthioadenosine + Spermine (R02869, EC 2.5.1.22). Catalysed by spermine synthase: SMS (101272903), 101278511.
5-Hydroxy-L-tryptophan <=> 5-Hydroxy-N-formylkynurenine. 5-Hydroxy-L-tryptophan + Oxygen <=> 5-Hydroxy-N-formylkynurenine (R02702, EC 1.13.11.52). Catalysed by indoleamine 2,3-dioxygenase: IDO2, IDO1.
5-Hydroxy-N-formylkynurenine <=> 5-Hydroxykynurenine. 5-Hydroxy-N-formylkynurenine + H2O <=> 5-Hydroxykynurenine + Formate (R04911, EC 3.5.1.9). Catalysed by arylformamidase: AFMID.
L-Noradrenaline <=> 3,4-Dihydroxymandelaldehyde. L-Noradrenaline + H2O + Oxygen <=> 3,4-Dihydroxymandelaldehyde + Ammonia + Hydrogen peroxide (R02532, EC 1.4.3.4). Catalysed by monoamine oxidase: MAOB, 101272725.
3,4-Dihydroxymandelaldehyde <=> L-Adrenaline. L-Adrenaline + H2O + Oxygen <=> 3,4-Dihydroxymandelaldehyde + Methylamine + Hydrogen peroxide (R02919, EC 1.4.3.4). Catalysed by monoamine oxidase: MAOB, 101272725.
L-Adrenaline <=> L-Metanephrine. S-Adenosyl-L-methionine + L-Adrenaline <=> S-Adenosyl-L-homocysteine + L-Metanephrine (R02920, EC 2.1.1.6). Catalysed by catechol O-methyltransferase: TOMT, COMT.
L-Metanephrine <=> 3-Methoxy-4-hydroxyphenylglycolaldehyde. L-Metanephrine + H2O + Oxygen <=> 3-Methoxy-4-hydroxyphenylglycolaldehyde + Hydrogen peroxide + Methylamine (R04894, EC 1.4.3.4). Catalysed by monoamine oxidase: MAOB, 101272725.
3-Methoxy-4-hydroxyphenylglycolaldehyde <=> 3-Methoxy-4-hydroxymandelate. 3-Methoxy-4-hydroxyphenylglycolaldehyde + NAD+ + H2O <=> 3-Methoxy-4-hydroxymandelate + NADH + H+ (R04891, EC 1.2.1.5). Catalysed by aldehyde dehydrogenase (NAD(P)+): ALDH3B2, ALDH3A1, ALDH3B1.
3-Methoxy-4-hydroxyphenylglycolaldehyde <=> 3-Methoxy-4-hydroxymandelate. 3-Methoxy-4-hydroxyphenylglycolaldehyde + NADP+ + H2O <=> 3-Methoxy-4-hydroxymandelate + NADPH + H+ (R04892, EC 1.2.1.5). Catalysed by aldehyde dehydrogenase (NAD(P)+): ALDH3B2, ALDH3A1, ALDH3B1.
3,4-Dihydroxymandelaldehyde <=> 3,4-Dihydroxyphenylethyleneglycol. 3,4-Dihydroxyphenylethyleneglycol + NAD+ <=> 3,4-Dihydroxymandelaldehyde + NADH + H+ (R04880, EC 1.1.1.1). Catalysed by S-(hydroxymethyl)glutathione dehydrogenase / alcohol dehydrogenase: 101275557, 101282535; alcohol dehydrogenase 1/7: 101275805; alcohol dehydrogenase 4: ADH4.
3,4-Dihydroxyphenylethyleneglycol <=> 3-Methoxy-4-hydroxyphenylethyleneglycol. S-Adenosyl-L-methionine + 3,4-Dihydroxyphenylethyleneglycol <=> S-Adenosyl-L-homocysteine + 3-Methoxy-4-hydroxyphenylethyleneglycol (R04881, EC 2.1.1.6). Catalysed by catechol O-methyltransferase: TOMT, COMT.
3,4-Dihydroxymandelaldehyde <=> 3,4-Dihydroxymandelate. 3,4-Dihydroxymandelaldehyde + NAD+ + H2O <=> 3,4-Dihydroxymandelate + NADH + H+ (R04882, EC 1.2.1.5). Catalysed by aldehyde dehydrogenase (NAD(P)+): ALDH3B2, ALDH3A1, ALDH3B1.
3,4-Dihydroxymandelate <=> 3-Methoxy-4-hydroxymandelate. S-Adenosyl-L-methionine + 3,4-Dihydroxymandelate <=> S-Adenosyl-L-homocysteine + 3-Methoxy-4-hydroxymandelate (R04887, EC 2.1.1.6). Catalysed by catechol O-methyltransferase: TOMT, COMT.
3,4-Dihydroxymandelaldehyde <=> 3,4-Dihydroxymandelate. 3,4-Dihydroxymandelaldehyde + NADP+ + H2O <=> 3,4-Dihydroxymandelate + NADPH + H+ (R04883, EC 1.2.1.5). Catalysed by aldehyde dehydrogenase (NAD(P)+): ALDH3B2, ALDH3A1, ALDH3B1.
L-Noradrenaline <=> L-Normetanephrine. S-Adenosyl-L-methionine + L-Noradrenaline <=> S-Adenosyl-L-homocysteine + L-Normetanephrine (R02534, EC 2.1.1.6). Catalysed by catechol O-methyltransferase: TOMT, COMT.
L-Normetanephrine <=> 3-Methoxy-4-hydroxyphenylglycolaldehyde. L-Normetanephrine + H2O + Oxygen <=> 3-Methoxy-4-hydroxyphenylglycolaldehyde + Ammonia + Hydrogen peroxide (R04893, EC 1.4.3.4). Catalysed by monoamine oxidase: MAOB, 101272725.
